Biosynthesis of secondary metabolites - Xenorhabdus bovienii CS03 (part 1 of 3)
KEGG pathway xbv01110
Organism: Xenorhabdus bovienii CS03 (Prokaryotes > Bacteria > Enterobacteria > Xenorhabdus)
Derived from the reference map by orthology, which does not show that the pathway is active here.
Class: Pathway map

[Heme biosynthesis, plants and bacteria, glutamate => heme (module M00121, complete in this genome)]
(1) L-Glutamate <=> L-Glutamyl-tRNA(Glu). tRNA(Glu) + L-Glutamate + ATP <=> L-Glutamyl-tRNA(Glu) + Diphosphate + AMP (R05578, EC 6.1.1.17). Catalysed by glutamyl-tRNA synthetase: gltX (XBW1_1822).
(2) L-Glutamyl-tRNA(Glu) <=> (S)-4-Amino-5-oxopentanoate. L-Glutamyl-tRNA(Glu) + NADPH + H+ <=> (S)-4-Amino-5-oxopentanoate + tRNA(Glu) + NADP+ (R04109, EC 1.2.1.70). Catalysed by glutamyl-tRNA reductase: hemA (XBW1_1910).
(3) (S)-4-Amino-5-oxopentanoate <=> 5-Aminolevulinate. 5-Aminolevulinate <=> (S)-4-Amino-5-oxopentanoate (R02272, EC 5.4.3.8). Catalysed by glutamate-1-semialdehyde 2,1-aminomutase: hemL (XBW1_3966).
(4) 5-Aminolevulinate <=> Porphobilinogen. 2 5-Aminolevulinate <=> Porphobilinogen + 2 H2O (R00036, EC 4.2.1.24). Catalysed by porphobilinogen synthase: hemB (XBW1_4070).
(5) Porphobilinogen <=> Hydroxymethylbilane. 4 Porphobilinogen + H2O <=> Hydroxymethylbilane + 4 Ammonia (R00084, EC 2.5.1.61). Catalysed by hydroxymethylbilane synthase: hemC (XBW1_4516).
(6) Hydroxymethylbilane <=> Uroporphyrinogen III. Hydroxymethylbilane <=> Uroporphyrinogen III + H2O (R03165, EC 4.2.1.75). Catalysed by uroporphyrinogen-III synthase: hemD (XBW1_4517).
(7) Uroporphyrinogen III <=> Coproporphyrinogen III. Uroporphyrinogen III <=> Coproporphyrinogen III + 4 CO2 (R03197, EC 4.1.1.37). Catalysed by uroporphyrinogen decarboxylase: hemE (XBW1_0436).
(8) Coproporphyrinogen III <=> Protoporphyrinogen IX. Coproporphyrinogen III + Oxygen <=> Protoporphyrinogen IX + 2 CO2 + 2 H2O (R03220, EC 1.3.3.3). Catalysed by coproporphyrinogen III oxidase: hemF (XBW1_1803). Alternatively: Coproporphyrinogen III + 2 S-Adenosyl-L-methionine <=> Protoporphyrinogen IX + 2 CO2 + 2 L-Methionine + 2 5'-Deoxyadenosine (R06895, EC 1.3.98.3). Catalysed by oxygen-independent coproporphyrinogen III oxidase: hemN (XBW1_0295).
(9) Protoporphyrinogen IX <=> Protoporphyrin. Protoporphyrinogen IX + 3 Quinone <=> Protoporphyrin + 3 Hydroquinone (R09489, EC 1.3.5.3). Catalysed by menaquinone-dependent protoporphyrinogen oxidase: hemG (XBW1_4061).
(10) Protoporphyrin <=> Heme. Protoporphyrin + Fe2+ <=> Heme + 2 H+ (R00310, EC 4.98.1.1). Catalysed by protoporphyrin/coproporphyrin ferrochelatase: hemH (XBW1_0906).

[Valine/isoleucine biosynthesis, pyruvate => valine / 2-oxobutanoate => isoleucine (module M00019, complete in this genome)]
(1) Pyruvate <=> (S)-2-Acetolactate. (S)-2-Acetolactate + CO2 <=> 2 Pyruvate (R00226, EC 2.2.1.6). Catalysed by acetolactate synthase I/II/III large subunit: ilvI (XBW1_3923), XBW1_4100, ilvG (XBW1_4550); acetolactate synthase I/III small subunit: ilvH (XBW1_3922); acetolactate synthase II small subunit: ilvM (XBW1_4549).
(2) (S)-2-Acetolactate <=> 3-Hydroxy-3-methyl-2-oxobutanoic acid (R05071, EC 1.1.1.86). Catalysed by ketol-acid reductoisomerase: ilvC (XBW1_4544).
(3) 3-Hydroxy-3-methyl-2-oxobutanoic acid <=> (R)-2,3-Dihydroxy-3-methylbutanoate. (R)-2,3-Dihydroxy-3-methylbutanoate + NADP+ <=> 3-Hydroxy-3-methyl-2-oxobutanoic acid + NADPH + H+ (R04440, EC 1.1.1.86). Catalysed by ketol-acid reductoisomerase: ilvC.
- Alternative to steps 2-3: (S)-2-Acetolactate => (R)-2,3-Dihydroxy-3-methylbutanoate. (R)-2,3-Dihydroxy-3-methylbutanoate + NADP+ <=> (S)-2-Acetolactate + NADPH + H+ (R04439, EC 1.1.1.86). Catalysed by ketol-acid reductoisomerase: ilvC.
(4) (R)-2,3-Dihydroxy-3-methylbutanoate <=> 3-Methyl-2-oxobutanoic acid. (R)-2,3-Dihydroxy-3-methylbutanoate <=> 3-Methyl-2-oxobutanoic acid + H2O (R04441, EC 4.2.1.9). Catalysed by dihydroxy-acid dehydratase: ilvD (XBW1_4547).
(5) 3-Methyl-2-oxobutanoic acid <=> L-Valine. L-Valine + 2-Oxoglutarate <=> 3-Methyl-2-oxobutanoic acid + L-Glutamate (R01214, EC 2.6.1.42). Catalysed by branched-chain amino acid aminotransferase: ilvE (XBW1_4548).
(6) New starting compound: 2-Oxobutanoate <=> (S)-2-Aceto-2-hydroxybutanoate. Pyruvate + 2-Oxobutanoate <=> (S)-2-Aceto-2-hydroxybutanoate + CO2 (R08648, EC 2.2.1.6). Catalysed by acetolactate synthase I/II/III large subunit: ilvI, XBW1_4100, ilvG; acetolactate synthase I/III small subunit: ilvH; acetolactate synthase II small subunit: ilvM.
(7) (S)-2-Aceto-2-hydroxybutanoate <=> (R)-3-Hydroxy-3-methyl-2-oxopentanoate (R05069, EC 1.1.1.86). Catalysed by ketol-acid reductoisomerase: ilvC.
(8) (R)-3-Hydroxy-3-methyl-2-oxopentanoate <=> (R)-2,3-Dihydroxy-3-methylpentanoate. (R)-2,3-Dihydroxy-3-methylpentanoate + NADP+ <=> (R)-3-Hydroxy-3-methyl-2-oxopentanoate + NADPH + H+ (R05068, EC 1.1.1.86). Catalysed by ketol-acid reductoisomerase: ilvC.
(9) (R)-2,3-Dihydroxy-3-methylpentanoate <=> (S)-3-Methyl-2-oxopentanoic acid. (R)-2,3-Dihydroxy-3-methylpentanoate <=> (S)-3-Methyl-2-oxopentanoic acid + H2O (R05070, EC 4.2.1.9). Catalysed by dihydroxy-acid dehydratase: ilvD.
(10) (S)-3-Methyl-2-oxopentanoic acid <=> L-Isoleucine. L-Isoleucine + 2-Oxoglutarate <=> (S)-3-Methyl-2-oxopentanoic acid + L-Glutamate (R02199, EC 2.6.1.42). Catalysed by branched-chain amino acid aminotransferase: ilvE.

[Histidine biosynthesis, PRPP => histidine (module M00026, complete in this genome)]
(1) 5-Phospho-alpha-D-ribose 1-diphosphate <=> 1-(5-Phospho-D-ribosyl)-ATP. 1-(5-Phospho-D-ribosyl)-ATP + Diphosphate <=> ATP + 5-Phospho-alpha-D-ribose 1-diphosphate (R01071, EC 2.4.2.17). Catalysed by ATP phosphoribosyltransferase: hisG (XBW1_3371).
(2) 1-(5-Phospho-D-ribosyl)-ATP <=> Phosphoribosyl-AMP. 1-(5-Phospho-D-ribosyl)-ATP + H2O <=> Phosphoribosyl-AMP + Diphosphate (R04035, EC 3.6.1.31). Catalysed by phosphoribosyl-AMP cyclohydrolase / phosphoribosyl-ATP pyrophosphohydrolase: hisI (XBW1_3378).
(3) Phosphoribosyl-AMP <=> 5-(5-Phospho-D-ribosylaminoformimino)-1-(5-phosphoribosyl)-imidazole-4-carboxamide. Phosphoribosyl-AMP + H2O <=> 5-(5-Phospho-D-ribosylaminoformimino)-1-(5-phosphoribosyl)-imidazole-4-carboxamide (R04037, EC 3.5.4.19). Catalysed by phosphoribosyl-AMP cyclohydrolase / phosphoribosyl-ATP pyrophosphohydrolase: hisI.
(4) 5-(5-Phospho-D-ribosylaminoformimino)-1-(5-phosphoribosyl)-imidazole-4-carboxamide <=> N-(5'-Phospho-D-1'-ribulosylformimino)-5-amino-1-(5''-phospho-D-ribosyl)-4-imidazolecarboxamide (R04640, EC 5.3.1.16). Catalysed by phosphoribosylformimino-5-aminoimidazole carboxamide ribotide isomerase: hisA (XBW1_3376).
(5) N-(5'-Phospho-D-1'-ribulosylformimino)-5-amino-1-(5''-phospho-D-ribosyl)-4-imidazolecarboxamide <=> D-erythro-1-(Imidazol-4-yl)glycerol 3-phosphate. N-(5'-Phospho-D-1'-ribulosylformimino)-5-amino-1-(5''-phospho-D-ribosyl)-4-imidazolecarboxamide + L-Glutamine <=> D-erythro-1-(Imidazol-4-yl)glycerol 3-phosphate + 1-(5'-Phosphoribosyl)-5-amino-4-imidazolecarboxamide + L-Glutamate (R04558, EC 4.3.2.10). Catalysed by imidazole glycerol-phosphate synthase subunit HisF: hisF (XBW1_3377); imidazole glycerol-phosphate synthase subunit HisH: hisH (XBW1_3375).
(6) D-erythro-1-(Imidazol-4-yl)glycerol 3-phosphate <=> 3-(Imidazol-4-yl)-2-oxopropyl phosphate. D-erythro-1-(Imidazol-4-yl)glycerol 3-phosphate <=> 3-(Imidazol-4-yl)-2-oxopropyl phosphate + H2O (R03457, EC 4.2.1.19). Catalysed by imidazoleglycerol-phosphate dehydratase / histidinol-phosphatase: hisB (XBW1_3374).
(7) 3-(Imidazol-4-yl)-2-oxopropyl phosphate <=> L-Histidinol phosphate. L-Histidinol phosphate + 2-Oxoglutarate <=> 3-(Imidazol-4-yl)-2-oxopropyl phosphate + L-Glutamate (R03243, EC 2.6.1.9). Catalysed by histidinol-phosphate aminotransferase: XBW1_3298, hisC (XBW1_3373).
(8) L-Histidinol phosphate <=> L-Histidinol. L-Histidinol phosphate + H2O <=> L-Histidinol + Orthophosphate (R03013, EC 3.1.3.15). Catalysed by imidazoleglycerol-phosphate dehydratase / histidinol-phosphatase: hisB.
(9) L-Histidinol <=> L-Histidinal. L-Histidinol + NAD+ <=> L-Histidinal + NADH + H+ (R03012, EC 1.1.1.23). Catalysed by histidinol dehydrogenase: hisD (XBW1_3372).
(10) L-Histidinal <=> L-Histidine. L-Histidinal + H2O + NAD+ <=> L-Histidine + NADH + H+ (R01163, EC 1.1.1.23). Catalysed by histidinol dehydrogenase: hisD.

[Riboflavin biosynthesis, plants and bacteria, GTP => riboflavin/FMN/FAD (module M00125, complete in this genome)]
(1) GTP <=> 2,5-Diamino-6-(5-phospho-D-ribosylamino)pyrimidin-4(3H)-one. GTP + 4 H2O <=> Formate + 2,5-Diamino-6-(5-phospho-D-ribosylamino)pyrimidin-4(3H)-one + 2 Orthophosphate (R00425, EC 3.5.4.25). Catalysed by GTP cyclohydrolase II: ribA (XBW1_2035).
(2) 2,5-Diamino-6-(5-phospho-D-ribosylamino)pyrimidin-4(3H)-one <=> 5-Amino-6-(5'-phosphoribosylamino)uracil. 2,5-Diamino-6-(5-phospho-D-ribosylamino)pyrimidin-4(3H)-one + H2O <=> 5-Amino-6-(5'-phosphoribosylamino)uracil + Ammonia (R03459, EC 3.5.4.26). Catalysed by diaminohydroxyphosphoribosylaminopyrimidine deaminase / 5-amino-6-(5-phosphoribosylamino)uracil reductase: ribD (XBW1_0975).
(3) 5-Amino-6-(5'-phosphoribosylamino)uracil <=> 5-Amino-6-(5'-phospho-D-ribitylamino)uracil. 5-Amino-6-(5'-phospho-D-ribitylamino)uracil + NADP+ <=> 5-Amino-6-(5'-phosphoribosylamino)uracil + NADPH + H+ (R03458, EC 1.1.1.193). Catalysed by diaminohydroxyphosphoribosylaminopyrimidine deaminase / 5-amino-6-(5-phosphoribosylamino)uracil reductase: ribD.
(4) 5-Amino-6-(5'-phospho-D-ribitylamino)uracil <=> 5-Amino-6-(1-D-ribitylamino)uracil. 5-Amino-6-(5'-phospho-D-ribitylamino)uracil + H2O <=> 5-Amino-6-(1-D-ribitylamino)uracil + Orthophosphate (R07280, EC 3.1.3.104). Catalysed by FMN hydrolase / 5-amino-6-(5-phospho-D-ribitylamino)uracil phosphatase: XBW1_4505.
(5) New starting compound: D-Ribulose 5-phosphate <=> L-3,4-Dihydroxybutan-2-one 4-phosphate. D-Ribulose 5-phosphate <=> L-3,4-Dihydroxybutan-2-one 4-phosphate + Formate (R07281, EC 4.1.99.12). Catalysed by 3,4-dihydroxy 2-butanone 4-phosphate synthase: ribB (XBW1_0671).
(6) 5-Amino-6-(1-D-ribitylamino)uracil + L-3,4-Dihydroxybutan-2-one 4-phosphate <=> 6,7-Dimethyl-8-(D-ribityl)lumazine. 5-Amino-6-(1-D-ribitylamino)uracil + L-3,4-Dihydroxybutan-2-one 4-phosphate <=> 6,7-Dimethyl-8-(D-ribityl)lumazine + 2 H2O + Orthophosphate (R04457, EC 2.5.1.78). Catalysed by 6,7-dimethyl-8-ribityllumazine synthase: ribH (XBW1_0974).
(7) 6,7-Dimethyl-8-(D-ribityl)lumazine <=> Riboflavin. 2 6,7-Dimethyl-8-(D-ribityl)lumazine <=> Riboflavin + 5-Amino-6-(1-D-ribitylamino)uracil (R00066, EC 2.5.1.9). Catalysed by riboflavin synthase: ribE (XBW1_0884), ribE (XBW1_2984).
(8) Riboflavin <=> FMN. ATP + Riboflavin <=> ADP + FMN (R00549, EC 2.7.1.26). Catalysed by riboflavin kinase / FMN adenylyltransferase: ribF (XBW1_1063).
(9) FMN <=> FAD. ATP + FMN <=> Diphosphate + FAD (R00161, EC 2.7.7.2). Catalysed by riboflavin kinase / FMN adenylyltransferase: ribF.

[Ubiquinone biosynthesis, prokaryotes, chorismate (+ polyprenyl-PP) => ubiquinol (module M00117, complete in this genome)]
(1) Chorismate <=> 4-Hydroxybenzoate. 4-Hydroxybenzoate + Pyruvate <=> Chorismate (R01302, EC 4.1.3.40). Catalysed by chorismate lyase: ubiC (XBW1_4125).
(2) 4-Hydroxybenzoate + all-trans-Polyprenyl diphosphate <=> 4-Hydroxy-3-polyprenylbenzoate. all-trans-Polyprenyl diphosphate + 4-Hydroxybenzoate <=> 4-Hydroxy-3-polyprenylbenzoate + Diphosphate (R05000, EC 2.5.1.39). Catalysed by 4-hydroxybenzoate polyprenyltransferase: ubiA (XBW1_4124).
(3) 4-Hydroxy-3-polyprenylbenzoate <=> 2-Polyprenylphenol. 2-Polyprenylphenol + CO2 <=> 4-Hydroxy-3-polyprenylbenzoate (R04985, EC 4.1.1.98). Catalysed by 4-hydroxy-3-polyprenylbenzoate decarboxylase: ubiD (XBW1_4068); flavin prenyltransferase: ubiX (XBW1_3122).
(4) 2-Polyprenylphenol <=> 2-Polyprenyl-6-hydroxyphenol. 2-Polyprenylphenol + NADPH + H+ + Oxygen <=> 2-Polyprenyl-6-hydroxyphenol + NADP+ + H2O (R08768, EC 1.14.13.240). Catalysed by 2-polyprenylphenol 6-hydroxylase: visC (XBW1_3874).
(5) 2-Polyprenyl-6-hydroxyphenol <=> 2-Polyprenyl-6-methoxyphenol. 2-Polyprenyl-6-hydroxyphenol + S-Adenosyl-L-methionine <=> 2-Polyprenyl-6-methoxyphenol + S-Adenosyl-L-homocysteine (R08769, EC 2.1.1.222). Catalysed by 2-polyprenyl-6-hydroxyphenyl methylase / 3-demethylubiquinone-9 3-methyltransferase: ubiG (XBW1_2762).
(6) 2-Polyprenyl-6-methoxyphenol <=> 2-Methoxy-6-all-trans-polyprenyl-1,4-benzoquinol. 2-Polyprenyl-6-methoxyphenol + Oxygen <=> 2-Methoxy-6-all-trans-polyprenyl-1,4-benzoquinol + H2O (R12658, EC 1.14.13.-). Catalysed by 2-octaprenyl-6-methoxyphenol hydroxylase: ubiH (XBW1_3875).
(7) 2-Methoxy-6-all-trans-polyprenyl-1,4-benzoquinol <=> 5-Methoxy-2-methyl-3-(all-trans-polyprenyl)benzene-1,4-diol. S-Adenosyl-L-methionine + 2-Methoxy-6-all-trans-polyprenyl-1,4-benzoquinol <=> S-Adenosyl-L-homocysteine + 5-Methoxy-2-methyl-3-(all-trans-polyprenyl)benzene-1,4-diol (R09737, EC 2.1.1.201). Catalysed by demethylmenaquinone methyltransferase / 2-methoxy-6-polyprenyl-1,4-benzoquinol methylase: ubiE (XBW1_4076).
(8) 5-Methoxy-2-methyl-3-(all-trans-polyprenyl)benzene-1,4-diol <=> 3-Demethylubiquinol. 5-Methoxy-2-methyl-3-(all-trans-polyprenyl)benzene-1,4-diol + Reduced acceptor + Oxygen <=> 3-Demethylubiquinol + Acceptor + H2O (R12067, EC 1.14.99.60). Catalysed by 3-demethoxyubiquinol 3-hydroxylase: ubiF (XBW1_3562).
(9) 3-Demethylubiquinol <=> Ubiquinol. S-Adenosyl-L-methionine + 3-Demethylubiquinol <=> S-Adenosyl-L-homocysteine + Ubiquinol (R12657, EC 2.1.1.64). Catalysed by 2-polyprenyl-6-hydroxyphenyl methylase / 3-demethylubiquinone-9 3-methyltransferase: ubiG.

[Siroheme biosynthesis, glutamyl-tRNA => siroheme (module M00846, complete in this genome)]
(1) L-Glutamyl-tRNA(Glu) <=> (S)-4-Amino-5-oxopentanoate. Reaction R04109 (hemA), as in step 2 of module M00121.
(2) (S)-4-Amino-5-oxopentanoate <=> 5-Aminolevulinate. Reaction R02272 (hemL), as in step 3 of module M00121.
(3) 5-Aminolevulinate <=> Porphobilinogen. Reaction R00036 (hemB), as in step 4 of module M00121.
(4) Porphobilinogen <=> Hydroxymethylbilane. Reaction R00084 (hemC), as in step 5 of module M00121.
(5) Hydroxymethylbilane <=> Uroporphyrinogen III. Reaction R03165 (hemD), as in step 6 of module M00121.
(6) Uroporphyrinogen III <=> Precorrin 2. 2 S-Adenosyl-L-methionine + Uroporphyrinogen III <=> 2 S-Adenosyl-L-homocysteine + Precorrin 2 (R03194, EC 2.1.1.107). Catalysed by uroporphyrin-III C-methyltransferase / precorrin-2 dehydrogenase / sirohydrochlorin ferrochelatase: cysG (XBW1_4049); uroporphyrin-III C-methyltransferase: XBW1_1557; uroporphyrin-III C-methyltransferase: hemX (XBW1_4518).
(7) Precorrin 2 <=> Sirohydrochlorin. Precorrin 2 + NAD+ <=> Sirohydrochlorin + NADH + H+ (R03947, EC 1.3.1.76). Catalysed by uroporphyrin-III C-methyltransferase / precorrin-2 dehydrogenase / sirohydrochlorin ferrochelatase: cysG.
(8) Sirohydrochlorin <=> Siroheme. Siroheme + 2 H+ <=> Fe2+ + Sirohydrochlorin (R02864, EC 4.99.1.4). Catalysed by uroporphyrin-III C-methyltransferase / precorrin-2 dehydrogenase / sirohydrochlorin ferrochelatase: cysG.

[Shikimate pathway, phosphoenolpyruvate + erythrose-4P => chorismate (module M00022, complete in this genome)]
(1) Phosphoenolpyruvate + D-Erythrose 4-phosphate <=> 2-Dehydro-3-deoxy-D-arabino-heptonate 7-phosphate. Phosphoenolpyruvate + D-Erythrose 4-phosphate + H2O <=> 2-Dehydro-3-deoxy-D-arabino-heptonate 7-phosphate + Orthophosphate (R01826, EC 2.5.1.54). Catalysed by 3-deoxy-7-phosphoheptulonate synthase: aroH (XBW1_2995), aroG (XBW1_3478), aroF (XBW1_3632).
(2) 2-Dehydro-3-deoxy-D-arabino-heptonate 7-phosphate <=> 3-Dehydroquinate. 2-Dehydro-3-deoxy-D-arabino-heptonate 7-phosphate <=> 3-Dehydroquinate + Orthophosphate (R03083, EC 4.2.3.4). Catalysed by 3-dehydroquinate synthase: aroB (XBW1_0059).
(3) 3-Dehydroquinate <=> 3-Dehydroshikimate. 3-Dehydroquinate <=> 3-Dehydroshikimate + H2O (R03084, EC 4.2.1.10). Catalysed by 3-dehydroquinate dehydratase II: aroQ (XBW1_0534).
(4) 3-Dehydroshikimate <=> Shikimate. Shikimate + NADP+ <=> 3-Dehydroshikimate + NADPH + H+ (R02413, EC 1.1.1.25). Catalysed by shikimate dehydrogenase: aroE (XBW1_4561).
(5) Shikimate <=> Shikimate 3-phosphate. ATP + Shikimate <=> ADP + Shikimate 3-phosphate (R02412, EC 2.7.1.71). Catalysed by shikimate kinase: aroK (XBW1_0060), aroL (XBW1_3651).
(6) Shikimate 3-phosphate <=> 5-O-(1-Carboxyvinyl)-3-phosphoshikimate. Phosphoenolpyruvate + Shikimate 3-phosphate <=> Orthophosphate + 5-O-(1-Carboxyvinyl)-3-phosphoshikimate (R03460, EC 2.5.1.19). Catalysed by 3-phosphoshikimate 1-carboxyvinyltransferase: aroA (XBW1_3325).
(7) 5-O-(1-Carboxyvinyl)-3-phosphoshikimate <=> Chorismate. 5-O-(1-Carboxyvinyl)-3-phosphoshikimate <=> Chorismate + Orthophosphate (R01714, EC 4.2.3.5). Catalysed by chorismate synthase: aroC (XBW1_3188).

[Tryptophan biosynthesis, chorismate => tryptophan (module M00023, complete in this genome)]
(1) Chorismate <=> Anthranilate. Chorismate + Ammonia <=> Anthranilate + Pyruvate + H2O (R00985, EC 4.1.3.27). Catalysed by anthranilate synthase component I: trpE (XBW1_2008), trpE (XBW1_4369); anthranilate synthase component II: trpG (XBW1_2007), pabA (XBW1_4370); anthranilate synthase/phosphoribosyltransferase: trpD (XBW1_2006). Alternatively: Chorismate + L-Glutamine <=> Anthranilate + Pyruvate + L-Glutamate (R00986, EC 4.1.3.27). Catalysed by anthranilate synthase component I: trpE; anthranilate synthase component II: trpG, pabA; anthranilate synthase/phosphoribosyltransferase: trpD.
(2) Anthranilate <=> N-(5-Phospho-D-ribosyl)anthranilate. N-(5-Phospho-D-ribosyl)anthranilate + Diphosphate <=> Anthranilate + 5-Phospho-alpha-D-ribose 1-diphosphate (R01073, EC 2.4.2.18). Catalysed by anthranilate synthase/phosphoribosyltransferase: trpD.
(3) N-(5-Phospho-D-ribosyl)anthranilate <=> 1-(2-Carboxyphenylamino)-1-deoxy-D-ribulose 5-phosphate (R03509, EC 5.3.1.24). Catalysed by indole-3-glycerol phosphate synthase / phosphoribosylanthranilate isomerase: trpC (XBW1_2005).
(4) 1-(2-Carboxyphenylamino)-1-deoxy-D-ribulose 5-phosphate <=> Indoleglycerol phosphate. 1-(2-Carboxyphenylamino)-1-deoxy-D-ribulose 5-phosphate <=> Indoleglycerol phosphate + CO2 + H2O (R03508, EC 4.1.1.48). Catalysed by indole-3-glycerol phosphate synthase / phosphoribosylanthranilate isomerase: trpC.
(5) Indoleglycerol phosphate <=> L-Tryptophan. L-Serine + Indoleglycerol phosphate <=> L-Tryptophan + D-Glyceraldehyde 3-phosphate + H2O (R02722, EC 4.2.1.20). Catalysed by tryptophan synthase alpha chain: trpA (XBW1_2003); tryptophan synthase beta chain: trpB (XBW1_2004).

[Glyoxylate cycle (module M00012, complete in this genome)]
(1) Acetyl-CoA + Oxaloacetate <=> Citrate. Citrate + CoA <=> Acetyl-CoA + H2O + Oxaloacetate (R00351, EC 2.3.3.1, 2.3.3.5). Catalysed by citrate synthase: gltA (XBW1_3500); 2-methylcitrate synthase: prpC (XBW1_1631), XBW1_3728.
(2) Citrate <=> cis-Aconitate. Citrate <=> cis-Aconitate + H2O (R01325, EC 4.2.1.3). Catalysed by aconitate hydratase: acnA (XBW1_2034); aconitate hydratase 2 / 2-methylisocitrate dehydratase: acnB (XBW1_3888).
(3) cis-Aconitate <=> Isocitrate. Isocitrate <=> cis-Aconitate + H2O (R01900, EC 4.2.1.3). Catalysed by aconitate hydratase: acnA; aconitate hydratase 2 / 2-methylisocitrate dehydratase: acnB.
(4) Isocitrate <=> Glyoxylate. Isocitrate <=> Succinate + Glyoxylate (R00479, EC 4.1.3.1). Catalysed by isocitrate/methylisocitrate lyase: aceA (XBW1_4132).
(5) Acetyl-CoA + Glyoxylate <=> (S)-Malate. (S)-Malate + CoA <=> Acetyl-CoA + H2O + Glyoxylate (R00472, EC 2.3.3.9). Catalysed by malate synthase: aceB (XBW1_4133).
(6) (S)-Malate <=> Oxaloacetate. (S)-Malate + NAD+ <=> Oxaloacetate + NADH + H+ (R00342, EC 1.1.1.37). Catalysed by malate dehydrogenase: mdh (XBW1_4434).

[Threonine biosynthesis, aspartate => homoserine => threonine (module M00018, complete in this genome)]
(1) L-Aspartate <=> 4-Phospho-L-aspartate. ATP + L-Aspartate <=> ADP + 4-Phospho-L-aspartate (R00480, EC 2.7.2.4). Catalysed by aspartate kinase: lysC (XBW1_4127); bifunctional aspartokinase / homoserine dehydrogenase 1: thrA (XBW1_1098); bifunctional aspartokinase / homoserine dehydrogenase 2: metL (XBW1_4628).
(2) 4-Phospho-L-aspartate <=> L-Aspartate 4-semialdehyde. L-Aspartate 4-semialdehyde + Orthophosphate + NADP+ <=> 4-Phospho-L-aspartate + NADPH + H+ (R02291, EC 1.2.1.11). Catalysed by aspartate-semialdehyde dehydrogenase: asd (XBW1_0012).
(3) L-Aspartate 4-semialdehyde <=> L-Homoserine. L-Homoserine + NAD+ <=> L-Aspartate 4-semialdehyde + NADH + H+ (R01773, EC 1.1.1.3). Catalysed by bifunctional aspartokinase / homoserine dehydrogenase 1: thrA; bifunctional aspartokinase / homoserine dehydrogenase 2: metL. Alternatively: L-Homoserine + NADP+ <=> L-Aspartate 4-semialdehyde + NADPH + H+ (R01775, EC 1.1.1.3). Catalysed by bifunctional aspartokinase / homoserine dehydrogenase 1: thrA; bifunctional aspartokinase / homoserine dehydrogenase 2: metL.
(4) L-Homoserine <=> O-Phospho-L-homoserine. ATP + L-Homoserine <=> ADP + O-Phospho-L-homoserine (R01771, EC 2.7.1.39). Catalysed by homoserine kinase: thrB (XBW1_1097).
(5) O-Phospho-L-homoserine <=> L-Threonine. O-Phospho-L-homoserine + H2O <=> L-Threonine + Orthophosphate (R01466, EC 4.2.3.1). Catalysed by threonine synthase: thrC (XBW1_1096).

[Pantothenate biosynthesis, valine/L-aspartate => pantothenate (module M00119, complete in this genome)]
(1) L-Valine <=> 3-Methyl-2-oxobutanoic acid. Reaction R01214 (ilvE), as in step 5 of module M00019.
(2) 3-Methyl-2-oxobutanoic acid <=> 2-Dehydropantoate. 5,10-Methylenetetrahydrofolate + 3-Methyl-2-oxobutanoic acid + H2O <=> Tetrahydrofolate + 2-Dehydropantoate (R01226, EC 2.1.2.11). Catalysed by 3-methyl-2-oxobutanoate hydroxymethyltransferase: panB (XBW1_3988).
(3) 2-Dehydropantoate <=> (R)-Pantoate. (R)-Pantoate + NADP+ <=> 2-Dehydropantoate + NADPH + H+ (R02472, EC 1.1.1.169). Catalysed by 2-dehydropantoate 2-reductase: panE (XBW1_0957), XBW1_mp0170.
(4) New starting compound: L-Aspartate <=> beta-Alanine. L-Aspartate <=> beta-Alanine + CO2 (R00489, EC 4.1.1.11). Catalysed by aspartate 1-decarboxylase: panD (XBW1_3990).
(5) (R)-Pantoate + beta-Alanine <=> Pantothenate. ATP + (R)-Pantoate + beta-Alanine <=> AMP + Diphosphate + Pantothenate (R02473, EC 6.3.2.1). Catalysed by pantoate--beta-alanine ligase: panC (XBW1_3989).

[Leucine biosynthesis, 2-oxoisovalerate => 2-oxoisocaproate (module M00432, complete in this genome)]
(1) 3-Methyl-2-oxobutanoic acid + Acetyl-CoA <=> alpha-Isopropylmalate. alpha-Isopropylmalate + CoA <=> Acetyl-CoA + 3-Methyl-2-oxobutanoic acid + H2O (R01213, EC 2.3.3.13). Catalysed by 2-isopropylmalate synthase: leuA (XBW1_3926).
(2) alpha-Isopropylmalate <=> (2R,3S)-3-Isopropylmalate. alpha-Isopropylmalate <=> 2-Isopropylmaleate + H2O (R03968, EC 4.2.1.33). Catalysed by 3-isopropylmalate/(R)-2-methylmalate dehydratase large subunit: IIL (XBW1_3941); 3-isopropylmalate/(R)-2-methylmalate dehydratase small subunit: leuD (XBW1_3940). Then: (2R,3S)-3-Isopropylmalate <=> 2-Isopropylmaleate + H2O (R04001, EC 4.2.1.33). Catalysed by 3-isopropylmalate/(R)-2-methylmalate dehydratase large subunit: IIL; 3-isopropylmalate/(R)-2-methylmalate dehydratase small subunit: leuD.
(3) (2R,3S)-3-Isopropylmalate => 4-Methyl-2-oxopentanoate. (2R,3S)-3-Isopropylmalate + NAD+ <=> (2S)-2-Isopropyl-3-oxosuccinate + NADH + H+ (R04426, EC 1.1.1.85). Catalysed by 3-isopropylmalate dehydrogenase: leuB (XBW1_3927). Then: 4-Methyl-2-oxopentanoate + CO2 <=> (2S)-2-Isopropyl-3-oxosuccinate (R01652). Non-enzymatic.

[Phenylalanine biosynthesis, chorismate => phenylpyruvate => phenylalanine (module M00024, complete in this genome)]
(1) Chorismate <=> Prephenate (R01715, EC 5.4.99.5). Catalysed by chorismate mutase / prephenate dehydratase: pheA (XBW1_3630); chorismate mutase / prephenate dehydrogenase: tyrA (XBW1_3631).
(2) Prephenate <=> Phenylpyruvate. Prephenate <=> Phenylpyruvate + H2O + CO2 (R01373, EC 4.2.1.51). Catalysed by chorismate mutase / prephenate dehydratase: pheA.
(3) Phenylpyruvate <=> L-Phenylalanine. L-Phenylalanine + 2-Oxoglutarate <=> Phenylpyruvate + L-Glutamate (R00694, EC 2.6.1.1, 2.6.1.57, 2.6.1.9). Catalysed by aspartate aminotransferase: XBW1_mp0175; aspartate aminotransferase: aspC (XBW1_3285); histidinol-phosphate aminotransferase: XBW1_3298, hisC; aromatic-amino-acid transaminase: tyrB (XBW1_4111).

[Cysteine biosynthesis, serine => cysteine (module M00021, complete in this genome)]
(1) L-Serine <=> O-Acetyl-L-serine. L-Serine + Acetyl-CoA <=> O-Acetyl-L-serine + CoA (R00586, EC 2.3.1.30). Catalysed by serine O-acetyltransferase: cysE (XBW1_4677).
(2) O-Acetyl-L-serine + Hydrogen sulfide <=> L-Cysteine. O-Acetyl-L-serine + Hydrogen sulfide <=> L-Cysteine + Acetate (R00897, EC 2.5.1.47). Catalysed by cysteine synthase: XBW1_0933, cysK (XBW1_1816).

[Menaquinone biosynthesis, chorismate (+ polyprenyl-PP) => menaquinol (module M00116, partly present)]
(1) Chorismate <=> Isochorismate (R01717, EC 5.4.4.2). Catalysed by isochorismate synthase: entC (XBW1_1504).
(2) Isochorismate <=> 2-Succinyl-5-enolpyruvyl-6-hydroxy-3-cyclohexene-1-carboxylate. Isochorismate + 2-Oxoglutarate <=> 2-Succinyl-5-enolpyruvyl-6-hydroxy-3-cyclohexene-1-carboxylate + CO2 (R08165, EC 2.2.1.9). Catalysed by 2-succinyl-5-enolpyruvyl-6-hydroxy-3-cyclohexene-1-carboxylate synthase: menD (XBW1_2775).
(3) 2-Succinyl-5-enolpyruvyl-6-hydroxy-3-cyclohexene-1-carboxylate <=> (1R,6R)-6-Hydroxy-2-succinylcyclohexa-2,4-diene-1-carboxylate. 2-Succinyl-5-enolpyruvyl-6-hydroxy-3-cyclohexene-1-carboxylate <=> (1R,6R)-6-Hydroxy-2-succinylcyclohexa-2,4-diene-1-carboxylate + Pyruvate (R08166, EC 4.2.99.20). Catalysed by 2-succinyl-6-hydroxy-2,4-cyclohexadiene-1-carboxylate synthase: menH (XBW1_2774).
(4) (1R,6R)-6-Hydroxy-2-succinylcyclohexa-2,4-diene-1-carboxylate <=> 2-Succinylbenzoate. 2-Succinylbenzoate + H2O <=> (1R,6R)-6-Hydroxy-2-succinylcyclohexa-2,4-diene-1-carboxylate (R04031, EC 4.2.1.113). Catalysed by o-succinylbenzoate synthase: menC (XBW1_2772).
(5) 2-Succinylbenzoate <=> 2-Succinylbenzoyl-CoA. ATP + 2-Succinylbenzoate + CoA <=> AMP + Diphosphate + 2-Succinylbenzoyl-CoA (R04030, EC 6.2.1.26). Catalysed by o-succinylbenzoate---CoA ligase: menE (XBW1_2771).
(6) 2-Succinylbenzoyl-CoA <=> 1,4-Dihydroxy-2-naphthoyl-CoA. 2-Succinylbenzoyl-CoA <=> 1,4-Dihydroxy-2-naphthoyl-CoA + H2O (R07263, EC 4.1.3.36). Catalysed by naphthoate synthase: menB (XBW1_2773).
(7) 1,4-Dihydroxy-2-naphthoyl-CoA <=> 1,4-Dihydroxy-2-naphthoate. 1,4-Dihydroxy-2-naphthoyl-CoA + H2O <=> 1,4-Dihydroxy-2-naphthoate + CoA (R07262, EC 3.1.2.28). Catalysed by 1,4-dihydroxy-2-naphthoyl-CoA hydrolase: ydiI (XBW1_2989).
